Phenylalanine metabolism in Acinetobacter baumannii ABIsac ColiR
Subsystem of AGORA2 Acinetobacter baumannii ABIsac ColiR, a genome-scale metabolic model of Acinetobacter baumannii ABIsac ColiR, version 2.01. It holds 18 reactions and 24 genes.

1. 3-deoxy-D-arabino-heptulosonate 7-phosphate synthetase, EC 4.1.2.15
   D-Erythrose 4-phosphate + H2O + Phosphoenolpyruvate => 2-Dehydro-3-deoxy-D-arabino-heptonate 7-phosphate + phosphate  (cytosol)
   Genes: unknown gene and (BN50_RS08810 or BN50_RS10465) and unknown gene
   MetaNetX MNXR1486

2. 3-dehydroquinate synthase, EC 4.2.3.4
   2-Dehydro-3-deoxy-D-arabino-heptonate 7-phosphate => 3-Dehydroquinate + phosphate  (cytosol)
   MetaNetX MNXR1594

3. 3-dehydroquinate dehydratase, irreversible, EC 4.2.1.10
   3-Dehydroquinate => 3-Dehydroshikimate + H2O  (cytosol)
   Genes: BN50_RS10345 or BN50_RS11040
   MetaNetX MNXR55233

4. 3-Dehydroshikimate hydro-lyase, EC 4.2.1.118
   3-Dehydroshikimate => Protocatechuate + H2O  (cytosol)
   Genes: BN50_RS10340
   MetaNetX MNXR68718

5. shikimate dehydrogenase, EC 1.1.1.25
   3-Dehydroshikimate + H+ + NADPH <=> NADP+ + Shikimate  (cytosol)
   Genes: BN50_RS16560
   MetaNetX MNXR55917

6. shikimate kinase, EC 2.7.1.71
   ATP + Shikimate => ADP + H+ + Shikimate 5-phosphate  (cytosol)
   Genes: 1200351.3.3327_1.peg
   MetaNetX MNXR4842

7. 3-phosphoshikimate 1-carboxyvinyltransferase, EC 2.5.1.19
   Phosphoenolpyruvate + Shikimate 5-phosphate <=> 5-O-(1-Carboxyvinyl)-3-phosphoshikimate + phosphate  (cytosol)
   Genes: 1200351.3.2459_23_6.peg
   MetaNetX MNXR4464

8. chorismate synthase, EC 4.2.3.5
   5-O-(1-Carboxyvinyl)-3-phosphoshikimate => chorismate + phosphate  (cytosol)
   Genes: 1200351.3.1766_9.peg
   MetaNetX MNXR1160

9. chorismate mutase, EC 5.4.99.5
   chorismate => Prephenate  (cytosol)
   Genes: 1200351.3.2460_10_13.peg
   MetaNetX MNXR1159

10. L-arogenate:2-oxoglutarate aminotransferase, EC 2.6.1.57
   L-Arogenate + Oxaloacetate <=> L-aspartate + Prephenate  (cytosol)
   Genes: 1200351.3.111_16.peg or 1200351.3.1434_21.peg or 1200351.3.1450_21.peg or 1200351.3.2166_21.peg or 1200351.3.235_21.peg or 1200351.3.2479_21.peg or 1200351.3.3513_21.peg or 1200351.3.3590_21.peg or 1200351.3.661_20.peg
   MetaNetX MNXR8691

11. prephenate dehydratase, EC 4.2.1.51
   H+ + Prephenate => CO2 + H2O + keto-phenylpyruvate  (cytosol)
   Genes: 1200351.3.2460_10_13.peg
   MetaNetX MNXR4404

12. Phenylalanine Transaminase, EC 2.6.1.1, 2.6.1.42, 2.6.1.5, 2.6.1.57, 2.6.1.58, 2.6.1.9
   2-Oxoglutarate + L-phenylalanine <=> L-glutamate + keto-phenylpyruvate  (cytosol)
   Genes: 1200351.3.111_16.peg or 1200351.3.1434_21.peg or 1200351.3.1450_21.peg or 1200351.3.2166_21.peg or 1200351.3.235_21.peg or 1200351.3.2479_21.peg or 1200351.3.3513_21.peg or 1200351.3.3590_21.peg or 1200351.3.661_20.peg
   Rhea 25155; KEGG R00694; MetaNetX MNXR102631

13. Phenylpyruvate:Oxygen Oxidoreductase (Hydroxylating, Decarboxylating), EC 1.13.11.27
   O2 + keto-phenylpyruvate => 2-Hydroxyphenylacetate + CO2  (cytosol)
   Genes: BN50_RS18185
   Rhea 31110; KEGG R01372; MetaNetX MNXR103126

14. Quinate:pyrroloquinoline-quinone 5-oxidoreductase, EC 1.1.99.25
   Pyrroloquinoline-quinone + Quinate => 3-Dehydroquinate + Reduced pyrroloquinoline-quinone  (cytosol)
   Genes: BN50_RS03685 or BN50_RS10330
   MetaNetX MNXR84091

15. Phenylacetaldehyde:NAD+ Oxidoreductase Phenylalanine Metabolism Styrene Degradation, EC 1.2.1.5
   H2O + NAD+ + phenylacetaldehyde => 2 H+ + NADH + phenylacetate  (cytosol)
   Genes: BN50_RS10195
   MetaNetX MNXR652

16. Phenylacetate Coenzyme A Ligase, EC 6.2.1.30
   ATP + CoA + phenylacetate => AMP + phenylacetyl-CoA(4-) + Diphosphate  (cytosol)
   Genes: BN50_RS06790
   Rhea 20959; KEGG R02539; MetaNetX MNXR102315

17. predicted multicomponent oxygenase/reductase subunit for phenylacetic acid degradation, EC 1.14.13.149
   H2O + O2 + phenylacetyl-CoA(4-) => cis-dihydrodiol derivative of phenylacetyl-CoA  (cytosol)

18. Beta-ketoadipyl-CoA thiolase, EC 2.3.1.16
   CoA + cis-dihydrodiol derivative of phenylacetyl-CoA + H2O => Acetyl-CoA + 3-hydroxyadipyl-CoA  (cytosol)